One subsystem of Path2Models BMID000000142834, a genome-scale metabolic model of Sulfolobus solfataricus (strain 98/2): 4 reactions and 8 genes.
The model assigns no subsystems; reactions are grouped by the KEGG pathway of their KEGG reaction, so a group may be only a fragment of its pathway. Arrows are two-way because the pipeline did not curate directions.

reaction | equation | compartment | EC | gene rule | PMID
dTDP-6-deoxy-L-talose:NADP+ 4-oxidoreductase | H(+) + dTDP-4-dehydro-6-deoxy-L-mannose(2-) + NADPH ⇌ NADP(+) + dTDP-6-deoxy-beta-L-mannose | intracellular | 1.1.1.133, 1.1.1.134 | Ssol_2507 or Ssol_2888 | -
dTDP-4-dehydro-6-deoxy-D-glucose 3,5-epimerase | dTDP-4-dehydro-6-deoxy-L-mannose(2-) ⇌ dTDP-4-dehydro-6-deoxy-alpha-D-glucose | intracellular | 5.1.3.13 | Ssol_2506 or Ssol_2730 | -
dTDPglucose 4,6-hydro-lyase | H2O + dTDP-4-dehydro-6-deoxy-alpha-D-glucose ⇌ dTDP-alpha-D-glucose | intracellular | 4.2.1.46 | Ssol_2509 or Ssol_2546 | -
dTTP:alpha-D-glucose-1-phosphate thymidylyltransferase | H(+) + diphosphate(3-) + dTDP-alpha-D-glucose ⇌ H(+) + dTTP(3-) + alpha-D-glucose 1-phosphate(2-) | intracellular | 2.7.7.24, 2.7.7.33 | Ssol_1356 or Ssol_2508 | -

Genes: Ssol_2507, Ssol_2888, Ssol_2506, Ssol_2730, Ssol_2509, Ssol_2546, Ssol_1356, Ssol_2508

Subsystem: Polyketide sugar unit biosynthesis